Naphthalene degradation in Deferribacter desulfuricans (strain DSM 14783 / JCM 11476 / NBRC 101012 / SSM1)
Subsystem of Path2Models BMID000000142019, a genome-scale metabolic model of Deferribacter desulfuricans (strain DSM 14783 / JCM 11476 / NBRC 101012 / SSM1). It holds 2 reactions and 2 genes.
The model assigns no subsystems; reactions are grouped by the KEGG pathway of their KEGG reaction, so a group may be only a fragment of its pathway. Arrows are two-way because the pipeline did not curate directions.

1. 1-hydroxymethylnaphthalene:NAD+ oxidoreductase (MNXR16994_i), EC 1.1.1.1
   H(+) + NADH(2-) + 1-naphthaldehyde ⇌ (1-naphthyl)methanol + NAD(+)  (intracellular)
   Genes: DEFDS_0763 or DEFDS_1932

2. (2-naphthyl)methanol:NAD+ oxidoreductase (MNXR12173_i), EC 1.1.1.1, 1.1.1.90
   H(+) + NADH(2-) + 2-naphthaldehyde ⇌ (2-naphthyl)methanol + NAD(+)  (intracellular)
   Genes: DEFDS_0763 or DEFDS_1932

Genes: DEFDS_0763, DEFDS_1932